Path2Models BMID000000140391: Streptomycin biosynthesis
Organism: Hippea maritima (strain ATCC 700847 / DSM 10411 / MH2)
7 reactions and 12 genes.
The model assigns no subsystems; reactions are grouped by the KEGG pathway of their KEGG reaction, so a group may be only a fragment of its pathway. Arrows are two-way because the pipeline did not curate directions.

- H(+) + beta-D-glucose 6-phosphate(2-) + ADP ⇌ ATP + D-glucopyranose in the intracellular. ATP:D-glucose 6-phosphotransferase (EC 2.7.1.1, 2.7.1.2), encoded by Hipma_0955.
- H2O + 1D-myo-inositol 3-phosphate(2-) ⇌ myo-inositol + phosphate in the intracellular. 1D-myo-Inositol 3-phosphate phosphohydrolase (EC 3.1.3.25), encoded by Hipma_1041.
- H(+) + dTDP-4-dehydro-6-deoxy-L-mannose(2-) + NADPH ⇌ NADP(+) + dTDP-6-deoxy-beta-L-mannose in the intracellular. dTDP-6-deoxy-L-talose:NADP+ 4-oxidoreductase (EC 1.1.1.133, 1.1.1.134), encoded by Hipma_1705 or MetaCyc_GHVE_1762_MONOMER.
- dTDP-4-dehydro-6-deoxy-L-mannose(2-) ⇌ dTDP-4-dehydro-6-deoxy-alpha-D-glucose in the intracellular. dTDP-4-dehydro-6-deoxy-D-glucose 3,5-epimerase (EC 5.1.3.13), encoded by Hipma_1706 or MetaCyc_GHVE_1763_MONOMER.
- H2O + dTDP-4-dehydro-6-deoxy-alpha-D-glucose ⇌ dTDP-alpha-D-glucose in the intracellular. dTDPglucose 4,6-hydro-lyase (EC 4.2.1.46), encoded by Hipma_1654 or Hipma_1703 or MetaCyc_GHVE_1760_MONOMER.
- H(+) + diphosphate(3-) + dTDP-alpha-D-glucose ⇌ H(+) + dTTP(3-) + alpha-D-glucose 1-phosphate(2-) in the intracellular. dTTP:alpha-D-glucose-1-phosphate thymidylyltransferase (EC 2.7.7.24, 2.7.7.33), encoded by Hipma_1707 or MetaCyc_GHVE_1764_MONOMER.
- beta-D-glucose 6-phosphate(2-) ⇌ alpha-D-glucose 1-phosphate(2-) in the intracellular. alpha-D-Glucose 1-phosphate 1,6-phosphomutase (EC 5.4.2.2, 5.4.2.5), encoded by Hipma_0824.